KBase model GCF_000454045.1: Pentose and glucuronate interconversions
Organism: Rhodococcus erythropolis CCM2595
3 reactions and 7 genes.
The model file names no subsystems; reactions are grouped by the subsystem or pathway that their identifiers have in BiGG, VMH, KEGG or MetaCyc, so a group may be only a fragment of its pathway.

- ATP + D-Lyxulose <-> ADP + H+ + D-Xylulose5-phosphate in the cytosol. ATP:D-xylulose 5-phosphotransferase (EC 2.7.1.17), encoded by O5Y_RS20865.
- UTP + Glucose-1-phosphate <-> PPi + UDP-glucose in the cytosol. UTP:alpha-D-glucose-1-phosphate uridylyltransferase (EC 2.7.7.9), encoded by O5Y_RS06035 and O5Y_RS20445.
- NADP + L-Lyxitol <-> NADPH + H+ + L-Arabinose in the cytosol. L-Arabitol:NADP+ 1-oxidoreductase (EC 1.1.1.21), encoded by O5Y_RS21325 and O5Y_RS09905 and O5Y_RS03865 and O5Y_RS21310.